AGORA2 Bacillus cereus VD136, a genome-scale metabolic model of Bacillus cereus VD136: subsystems with one or two reactions

Polycyclic aromatic hydrocarbon degradation
1. Salicylate hydroxylase (EC 1.14.13.1) (1H2NPTH)
   1-Hydroxy-2-naphthoate + 2 proton + Nicotinamide adenine dinucleotide - reduced + O2 => 1,2-Naphthalenediol + Carbon dioxide + Water + Nicotinamide adenine dinucleotide  (cytosol)
   Genes: IIW_RS14045
2. salicylate,NADH:oxygen oxidoreductase (1-hydroxylating, decarboxylating) (SALCACD), EC 1.14.13.1
   proton + Nicotinamide adenine dinucleotide - reduced + O2 + Salicylic acid, o-Hydroxybenzoic acid => Catechol + Carbon dioxide + Water + Nicotinamide adenine dinucleotide  (cytosol)
   Genes: IIW_RS14045

Benzoate degradation
1. 4-oxalocrotonate tautomerase (2HMCOXT), EC 5.3.2.6
   2-Hydroxymuconate <=> 4-Oxalocrotonate  (cytosol)
   Genes: IIW_RS12560 or IIW_RS02325
2. 4-carboxymuconolactone decarboxylase (CMLDC), EC 4.1.1.44
   2-Carboxy-2,5-dihydro-5-oxofuran-2-acetate + proton => 5-Oxo-4,5-dihydrofuran-2-acetate + Carbon dioxide  (cytosol)
   Genes: IIW_RS07595

Carbon fixation pathways in prokaryotes
1. 3-Hydroxypropionyl-CoA hydro-lyase (3HPCOAHL)
   3-hydroxypropanoyl-CoA(4-) <=> Water + acryloyl-CoA(4-)  (cytosol)
   Genes: IIW_RS22820 or IIW_RS14535

Aminobenzoate degradation
1. 4-Nitrophenyl phosphate phosphohydrolase (4NTPPH2), EC 3.1.3.1, 3.1.3.2, 3.1.3.41
   4-nitrophenyl phosphate(2-) + Water => proton + hydrogenphosphate + 4-Hydroxynitrobenzene, p-Nitrophenol  (cytosol)
   Genes: IIW_RS05870 or IIW_RS04560 or IIW_RS22025
2. Acylamide aminohydrolase (BZAMAH), EC 3.5.1.4
   Benzamide + Water => benzoate + Ammonium  (cytosol)
   Genes: IIW_RS20490

Oxidative phosphorylation
1. Cytochrome Cbb3 oxidase (Ubiquinol) (CCOuq), EC 1.10.3.10
   4 proton [cytosol] + 0.5 O2 [cytosol] + Ubiquinol-8 [cytosol] => Water [cytosol] + 4 proton [extracellular space] + Ubiquinone-8 [cytosol]
   Genes: 1053234.3.4428_8.peg or 1053234.3.4429_7.peg or 1053234.3.4430_6.peg or 1053234.3.4431_5.peg
2. Inorganic Diphosphatase (PPA), EC 3.6.1.1
   Water + Diphosphate => proton + 2 hydrogenphosphate  (cytosol)
   Genes: IIW_RS15090

Heparan sulfate degradation
1. B-galactosidase (Lactulose) (GALASE_LACTL)
   Water + Lactulose => D-Fructose + D-Galactose  (cytosol)
   Genes: 1053234.3.4988_12.peg

tRNA Charging
1. glutamyl-tRNA reductase (GLUTRR), EC 1.2.1.70
   L-Glutamyl-tRNA(Glu) + proton + Nicotinamide adenine dinucleotide phosphate - reduced => L-Glutamate 1-semialdehyde + Nicotinamide adenine dinucleotide phosphate + tRNA (Glu)  (cytosol)
   Genes: IIW_RS22595
2. Glutamyl-tRNA synthetase (GLUTRS), EC 6.1.1.17
   ATP + L-glutamate + tRNA (Glu) => AMP + L-Glutamyl-tRNA(Glu) + Diphosphate  (cytosol)
   Genes: IIW_RS25250

Lipopolysaccharide biosynthesis
1. D-glycero-D-manno-heptose 1,7-bisphosphate phosphatase (GMHEPPA), EC 3.1.3.82, 3.1.3.83
   D-Glycero-D-manno-heptose 1,7-bisphosphate + Water => D-Glycero-D-manno-heptose 1-phosphate + hydrogenphosphate  (cytosol)
   Genes: IIW_RS12930

Ascorbate and aldarate metabolism
1. L-gulono-1,4-lactone oxidase (EC 1.1.3.8) (GULLACO)
   L-ascorbate + proton <=> L-xylo-Hexulonolactone  (cytosol)
   Genes: IIW_RS04530
2. L-gulono-1,4-lactone oxidase (EC 1.1.3.8) (GULLACOX)
   L-gulono-1,4-lactone + O2 => Hydrogen peroxide + L-xylo-Hexulonolactone  (cytosol)
   Genes: IIW_RS04530

Miscellaneous
1. Carboxylic Acid Dissociation (H2CO3D), EC 4.2.1.1
   Carbon dioxide + Water <=> proton + Bicarbonate  (cytosol)
   Genes: IIW_RS24200

Selenoamino acid metabolism
1. Cystathionine Gamma-Lyase (HMR_7137), EC 4.4.1.1
   Water + selenomethionine <=> 2-Oxobutanoate + Methaneselenol + Ammonium  (cytosol)
   Genes: 1053234.3.4870.peg

Biosynthesis of siderophore group nonribosomal peptides
1. isochorismatase (ICHORT), EC 3.3.2.1
   Water + Isochorismate => 2,3-Dihydro-2,3-dihydroxybenzoate + Pyruvate  (cytosol)
   Genes: IIW_RS02930 or IIW_RS17005 or IIW_RS10235 or IIW_RS10880 or IIW_RS19060 or IIW_RS19050 or IIW_RS07685
2. Isochorismate pyruvate-lyase (salicylate-forming) (SALCS2), EC 4.1.99.-
   Isochorismate => Pyruvate + Salicylic acid, o-Hydroxybenzoic acid  (cytosol)
   Genes: IIW_RS16800

Squalene and cholesterol synthesis
1. Isopentenyl-Diphosphate D-Isomerase (IPDDI), EC 5.3.3.2
   Isopentenyl diphosphate <=> Dimethylallyl diphosphate  (cytosol)
   Genes: IIW_RS09685

Nitrogen metabolism
1. nitric oxide dioxygenase (NODOx), EC 1.14.12.17
   Nicotinamide adenine dinucleotide - reduced + 2 Nitric oxide + 2 O2 => proton + Nicotinamide adenine dinucleotide + 2 Nitrate  (cytosol)
   Genes: 1053234.3.2164_87.peg
2. nitric oxide dioxygenase (NODOy), EC 1.14.12.17
   Nicotinamide adenine dinucleotide phosphate - reduced + 2 Nitric oxide + 2 O2 => proton + Nicotinamide adenine dinucleotide phosphate + 2 Nitrate  (cytosol)
   Genes: 1053234.3.2164_87.peg

Lipoate metabolism
1. RE1944 (RE1944C), EC 2.3.1.65
   ATP + Lipoate <=> lipoyl-AMP(1-) + Diphosphate  (cytosol)
   Genes: IIW_RS07675

Zeatin biosynthesis
1. Thiazole tautomerase (TenI) (THZT)
   2-[(2R,5Z)-2-Carboxy-4-methylthiazol-5(2H)-ylidene]ethyl phosphate <=> 4-Methyl-5-[2-(phosphonooxy)ethyl]-1,3-thiazole-2-carboxylate  (cytosol)
   Genes: 1053234.3.1225_3.peg

Others
1. Peptide-methionine thioredoxin-disulfide S-oxidoreductase (TRDOXOX)
   Water + Peptide-L-methionine + Oxidized thioredoxin <=> Peptide-L-methionine (R)-S-oxide + Reduced thioredoxin  (cytosol)
   Genes: IIW_RS02610